AGORA2 Streptococcus agalactiae str Gottschalk 1003A: Tetrahydrobiopterin metabolism
Organism: Streptococcus agalactiae str Gottschalk 1003A
3 reactions and 3 genes.

reaction | equation | compartment | EC | gene rule | PMID
6, 7-Dihydropteridine Reductase | 6,7-dihydrobiopterin + H+ + NADH => NAD+ + 5,6,7,8-tetrahydrobiopterin | cytosol | 1.5.1.34 | SAG0194_RS114565 or SAG0194_RS112750 | -
GTP Cyclohydrolase I | GTP + H2O => 7,8-dihydroneopterin 3-triphosphate(4-) + Formate + H+ | cytosol | 3.5.4.16 | 1154888.3.567_1.peg | -
NADPH:6, 7-Dihydropteridine Oxidoreductase Ec:1.5.1.34 | 6,7-dihydrobiopterin + H+ + NADPH => NADP+ + 5,6,7,8-tetrahydrobiopterin | cytosol | - | SAG0194_RS114565 or SAG0194_RS112750 | -

Genes: SAG0194_RS114565, SAG0194_RS112750, 1154888.3.567_1.peg